Gut microbiome atlas model msp_0625: Alanine, aspartate and glutamate metabolism
Organism: Firmicutes bacterium CAG:646 (metagenomic species pangenome msp_0625)
15 reactions.
The model file names no subsystems; reactions are grouped by the subsystem or pathway that their identifiers have in BiGG, VMH, KEGG or MetaCyc, so a group may be only a fragment of its pathway.

reaction | equation | compartment | EC | gene rule | PMID
rxn00184: L-Glutamate:NADP+ oxidoreductase (deaminating) | NADPH + NH3 + 2-Oxoglutarate + H+ -> H2O + NADP + L-Glutamate | cytosol | 1.4.1.3, 1.4.1.4 | - | -
rxn00187: L-Glutamate:ammonia ligase (ADP-forming) | ATP + NH3 + L-Glutamate -> ADP + Phosphate + L-Glutamine + H+ | cytosol | 6.3.1.2 | - | -
rxn00085: L-Glutamate:NADP+ oxidoreductase (transaminating) | NADPH + 2-Oxoglutarate + L-Glutamine + H+ -> NADP + 2 L-Glutamate | cytosol | 1.4.1.13 | - | -
rxn00191: L-Alanine:2-oxoglutarate aminotransferase | 2-Oxoglutarate + L-Alanine <-> Pyruvate + L-Glutamate | cytosol | 2.6.1.2 | - | -
rxn00194: L-Glutamate 1-carboxy-lyase | L-Glutamate + H+ -> CO2 + GABA | cytosol | 4.1.1.15, 4.1.1.19 | - | -
rxn01204: 4-Aminobutanoate:2-oxoglutarate aminotransferase | 2-Oxoglutarate + GABA <-> L-Glutamate + 4-Oxobutanoate | cytosol | 2.6.1.19 | - | -
rxn00260: L-Aspartate:2-oxoglutarate aminotransferase | 2-Oxoglutarate + L-Aspartate <-> L-Glutamate + Oxaloacetate | cytosol | 2.6.1.1 | - | -
rxn00189: L-Glutamine amidohydrolase | H2O + L-Glutamine -> NH3 + L-Glutamate | cytosol | 3.5.1.2, 3.5.1.38, 6.3.5.5 | - | -
rxn00416: L-aspartate:L-glutamine amido-ligase (AMP-forming) | H2O + ATP + L-Aspartate + L-Glutamine -> PPi + AMP + L-Glutamate + L-Asparagine | cytosol | 6.3.5.4 | - | -
rxn00342: L-Asparagine amidohydrolase | H2O + L-Asparagine -> NH3 + L-Aspartate | cytosol | 3.5.1.1, 3.5.1.38 | - | -
rxn00262: L-Aspartic acid:oxygen oxidoreductase (deaminating) | H2O + O2 + L-Aspartate -> NH3 + H2O2 + Oxaloacetate | cytosol | 1.4.3.2, 1.4.3.16 | - | -
rxn00340: L-Aspartate:ammonia ligase (AMP-forming) | ATP + NH3 + L-Aspartate -> PPi + AMP + L-Asparagine | cytosol | 6.3.1.1 | - | -
rxn01434: L-Citrulline:L-aspartate ligase (AMP-forming) | ATP + L-Aspartate + Citrulline <-> PPi + AMP + L-Argininosuccinate | cytosol | 6.3.4.5 | - | -
rxn00802: N-(L-Argininosuccinate) arginie-lyase | L-Argininosuccinate -> L-Arginine + Fumarate | cytosol | 4.3.2.1 | - | -
rxn00555: L-Glutamine:D-fructose-6-phosphate aminotransferase (hexose | L-Glutamine + D-fructose-6-phosphate -> L-Glutamate + D-Glucosamine phosphate | cytosol | 2.6.1.16 | - | -